DL (cumbof/muODE): ethylene glycol biosynthesis (engineered)
Organism: an organism or community that the file does not name
6 reactions and 8 genes.

reaction | equation | compartment | EC | gene rule | PMID
Ethanol:NADP+ oxidoreductase | NADP + Ethanol ⇌ H+ + NADPH + Acetaldehyde | cytosol | 1.1.1.2 | CP102280_1_1058 or CP102280_1_1227 or CP102280_1_1331 or CP102280_1_1912 or CP102280_1_34 or CP102280_1_472 | -
Glycerol:NADP+ oxidoreductase | NADP + Glycerol ⇌ H+ + NADPH + D-Glyceraldehyde | cytosol | 1.1.1.2 | CP102280_1_1058 or CP102280_1_1227 or CP102280_1_1331 or CP102280_1_159 or CP102280_1_1912 or CP102280_1_34 or CP102280_1_472 | -
(R)-Mevalonate:NADP+ oxidoreductase | NADPH + Mevaldate → NADP + Mevalonic acid | cytosol | 1.1.1.2 | CP102280_1_1058 or CP102280_1_1227 or CP102280_1_1331 or CP102280_1_1912 or CP102280_1_34 or CP102280_1_472 | -
D-Xylonate hydro-lyase | D-Xylonate → H2O + 2-Dehydro-3-deoxy-D-xylonate | cytosol | 4.2.1.82 | CP102280_1_1209 | -
indole-3-ethanol:NADP+ oxidoreductase | NADP + Tryptophol ⇌ H+ + NADPH + Indoleacetaldehyde | cytosol | 1.1.1.2 | CP102280_1_1058 or CP102280_1_1227 or CP102280_1_1331 or CP102280_1_1912 or CP102280_1_34 or CP102280_1_472 | -
6-Hydroxyhexanoate:NADP+ oxidoreductase | NADP + 6-Hydroxyhexanoate ⇌ H+ + NADPH + 6-Oxohexanoate | cytosol | 1.1.1.2 | CP102280_1_1058 or CP102280_1_1227 or CP102280_1_1331 or CP102280_1_1912 or CP102280_1_34 or CP102280_1_472 | -